# De Novo Triacylglycerol Biosynthesis TG(10:0/i-20:0/19:0) (SMP0158993)

Organism: Bos taurus
Category: Metabolite Pathway / Metabolic
Propagated by homology from SMP0032301

## Description
A triglyceride (TG, triacylglycerol, TAG, or triacylglyceride) is an ester derived from glycerol and three fatty acids. Triglycerides are the main constituents of body fat in humans and other animals, as well as vegetable fat. They are also present in the blood to enable the bidirectional transference of adipose fat and blood glucose from the liver, and are a major component of human skin oils. (Wikipedia) De novo biosynthesis of triglycerides is also known as the phosphatidic acid pathway, and it is mainly associated with the liver and adipose tissue. All membrane-localized enzymes are coloured dark green in the image. First, dihydroxyacetone phosphate (or glycerone phosphate) from glycolysis is used by the cytosolic enzyme glycerol-3-phosphate dehydrogenase [NAD(+)] to synthesize sn-glycerol 3-phosphate. Second, the mitochondrial outer membrane enzyme glycerol-3-phosphate acyltransferase esterifies an acyl-group to the sn-1 position of sn-glycerol 3-phosphate to form 1-acyl-sn-glycerol 3-phosphate (lysophosphatidic acid or LPA). The next three steps are localized to the endoplasmic reticulum membrane. The enzyme 1-acyl-sn-glycerol-3-phosphate acyltransferase converts LPA into phosphatidic acid (1,2-diacyl-sn-glycerol 3-phosphate) by esterifying an acyl-group to the sn-2 position of the glycerol backbone. Next, magnesium-dependent phosphatidate phosphatase catalyzes the conversion of phosphatidic acid into diacylglycerol. Last, the enzyme diacylglycerol O-acyltransferase synthesizes triacylglycerol from diacylglycerol and a fatty acyl-CoA.

## Proteins
Glycerol-3-phosphate dehydrogenase [NAD(+)], cytoplasmic (GPD1, Q5EA88)

## Metabolites
Coenzyme A; Decanoyl-CoA; DG(10:0/i-20:0/0:0); Dihydroxyacetone phosphate; Glycerol 3-phosphate; Hydrogen Ion; Isoeicosanoyl-CoA; LysoPA(10:0/0:0); NAD; NADH; Nonadecanoyl-CoA; PA(10:0/i-20:0); Phosphate; TG(10:0/i-20:0/19:0); Water

## Reactions among these elements
1. Dihydroxyacetone phosphate + NADH => Glycerol 3-phosphate + NAD; catalyst: Glycerol-3-phosphate dehydrogenase [NAD(+)], cytoplasmic (GPD1)
2. Decanoyl-CoA + Glycerol 3-phosphate => Coenzyme A + LysoPA(10:0/0:0); catalyst: Glycerol-3-phosphate acyltransferase (GNPAT), glycerol-3-phosphate acyltransferase
3. LysoPA(10:0/0:0) + Isoeicosanoyl-CoA => Coenzyme A + PA(10:0/i-20:0); catalyst: 1-Acyl-sn-glycerol-3-phosphate acyltransferase (AGPAT1)
4. PA(10:0/i-20:0) + Water => DG(10:0/i-20:0/0:0) + Phosphate; catalyst: Phosphatidate phosphatase
5. DG(10:0/i-20:0/0:0) + Nonadecanoyl-CoA => TG(10:0/i-20:0/19:0) + Coenzyme A; catalyst: Diacylglycerol O-acyltransferase

## References
PMID 16305752, PMID 16276094, PMID 11860120, PMID 19393038, PMID 11827942, PMID 12077321